AGORA2 Fusobacterium nucleatum subsp animalis D11: Pyrimidine catabolism
Organism: Fusobacterium nucleatum subsp animalis D11
4 reactions and 5 genes.

- dCMP + H2O + H+ -> dUMP + Ammonium in the cytosol. dCMP deaminase irreversible, encoded by 556264.3.peg.2078.
- (S)-dihydroorotate + NAD+ -> H+ + NADH + Orotate in the cytosol. NAD dependent dihydoorotic acid dehydrogenase, encoded by 556264.3.1031_11.peg or 556264.3.1032_10.peg.
- dUTP + H2O -> dUMP + H+ + Diphosphate in the cytosol. DUTP Diphosphatase (EC 3.6.1.-, 3.6.1.23, 3.6.1.9), encoded by 556264.3.peg.764.
- H2O + P1,P4-Bis(5-uridyl) tetraphosphate; UppppU <-> 2 H+ + UMP + UTP in the cytosol. P1,P4-Bis(5-nucleosyl)-tetraphosphate nucleotidohydrolase (EC 3.6.1.17), encoded by 556264.3.peg.519.

Genes: 556264.3.peg.2078, 556264.3.1031_11.peg, 556264.3.1032_10.peg, 556264.3.peg.764, 556264.3.peg.519